methylsalicylate degradation in [Clostridium] innocuum
Subsystem of Clostridium_innocuum_HFG2 (aitorres2/Analysis-of-Metabolic-Interactions-in-a-Synthetic-Consortium-Including-Butyrogenic-Gut-Microbes), a genome-scale metabolic model of [Clostridium] innocuum. It holds 7 reactions and 1 gene.

1. Retinyl-palmitate palmitohydrolase, EC 3.1.1.1
   H2O + Retinol palmitate <-> H+ + Retinol + Palmitate  (cytosol)
   Genes: contig_21_25932_24955
   KEGG R02368; MetaNetX MNXR107469

2. cocaine benzoylhydrolase, EC 3.1.1.1
   H2O + Cocaine <-> H+ + Benzoate + Methyl ecgonine  (cytosol)
   Genes: contig_21_25932_24955
   KEGG R06728; MetaNetX MNXR110488

3. Lidocaine amidohydrolase, EC 3.1.1.1
   H2O + Lidocaine <-> H+ + 2,6-DMA + N,N-Diethylglycine  (cytosol)
   Genes: contig_21_25932_24955
   KEGG R08300; MetaNetX MNXR101066

4. Monoethylglycinexylidide amidohydrolase, EC 3.1.1.1
   H2O + Monoethylglycinexylidide <-> H+ + 2,6-DMA + N-Ethylglycine  (cytosol)
   Genes: contig_21_25932_24955
   KEGG R08295; MetaNetX MNXR101454

5. capecitabine hydrolase, EC 3.1.1.1
   H2O + Capecitabine -> CO2 + 5'-Deoxy-5-fluorocytidine + 1-Pentanol  (cytosol)
   Genes: contig_21_25932_24955
   KEGG R08220; MetaNetX MNXR111784

6. rxn12028, EC 3.1.1.1
   H2O + Irinotecan <-> H+ + SN-38 + 1,4'-Bipiperidine-1'-carboxylic acid  (cytosol)
   Genes: contig_21_25932_24955
   KEGG R08255; MetaNetX MNXR111810

7. rxn12030, EC 3.1.1.1
   H2O + NPC <-> H+ + SN-38 + 4-Amino-1-piperidinecarboxylic acid  (cytosol)
   Genes: contig_21_25932_24955
   KEGG R08258; MetaNetX MNXR111813